EMBL GEMs Allisonella histaminiformans DSM 15230, a genome-scale metabolic model of Allisonella histaminiformans DSM 15230: subsystems with one or two reactions
The model file names no subsystems; reactions are grouped by the subsystem or pathway that their identifiers have in BiGG, VMH, KEGG or MetaCyc, so a group may be only a fragment of its pathway.

- Acetyl-CoA + Decanoyl CoA ⇌ 3-Oxododecanoyl-CoA + CoA in the cytosol. Acetyl CoA C acyltransferase  decanoyl CoA (EC 2.3.1.16), no gene assigned.
- NAD+ + Decanoyl CoA ⇌ Trans-Dec-2-enoyl-CoA + H+ + NADH in the cytosol. Acyl CoA dehydrogenase  decanoyl CoA (EC 1.1.1, 1.3.99.3), encoded by WP_091363585.1.
Subsystem: Lipids

- DAMP + DATP ⇌ 2 DADP in the cytosol. Adenylate kinase (d form), encoded by WP_091363188.1.
Subsystem: Nucleotides

- 5-amino-1-(5-phospho-D-ribosyl)imidazole + 2 H+ → 4-Amino-5-hydroxymethyl-2-methylpyrimidine + Glycolaldehyde + Phosphate in the cytosol. 4 amino 5 hydroxymethyl 2 methylpyrimidine synthetase, encoded by WP_091363619.1.
- H2O + Thiamin → 4-Amino-5-hydroxymethyl-2-methylpyrimidine + 4-Methyl-5-(2-hydroxyethyl)-thiazole + H+ in the cytosol. Thiaminase (EC 3.5.99.2), no gene assigned.
Subsystem: Thiamine metabolism

- 5-amino-1-(5-phospho-D-ribosyl)imidazole + CO2 ⇌ 5-amino-1-(5-phospho-D-ribosyl)imidazole-4-carboxylate + H+ in the cytosol. Phosphoribosylaminoimidazole carboxylase (EC 4.1.1.21), encoded by WP_091364325.1.
Subsystem: IMP Biosynthesis

- Chorismate + Ammonium → Anthranilate + H+ + H2O + Pyruvate in the cytosol. Anthranilate synthase 2 (EC 4.1.3.27), encoded by WP_091363273.1 and WP_091363275.1.
Subsystem: Phenylalanine, tyrosine and tryptophan biosynthesis

- ATP [cytosol] + H2O [cytosol] + L-Arginine [extracellular space] → ADP [cytosol] + L-Arginine [cytosol] + H+ [cytosol] + Phosphate [cytosol]. L-arginine transport via ABC system (EC 3.6.3.21), encoded by WP_091363364.1 and WP_091365431.1 and WP_091365438.1.
- ATP [cytosol] + H2O [cytosol] + L-Asparagine [extracellular space] → ADP [cytosol] + L-Asparagine [cytosol] + H+ [cytosol] + Phosphate [cytosol]. L-asparagine transport via ABC system, no gene assigned.
Subsystem: ATP-driven transport

- ATP + CoA + 4 H+ + Benzoate → AMP + Diphosphate + Benzoyl-CoA in the cytosol. Benzoate CoA ligase (EC 6.2.1.25), no gene assigned.
- CoA + 4 H+ + O-Succinylbenzoyl-CoA ⇌ Succinyl-CoA + Benzoyl-CoA in the cytosol. Benzoylsuccinyl-CoA thiolase, no gene assigned.
Subsystem: Aromatic Compound degradation

- CTP + H+ + H2O → Ammonium + UTP in the cytosol. DCTP deaminase (EC 3.5.4.13), encoded by WP_091363259.1.
- ITP + Uridine → H+ + IDP + UMP in the cytosol. Uridine kinase (ITP:Uridine) (EC 2.7.1.48), encoded by WP_091363379.1.
Subsystem: Pyrimidine metabolism

- Dihydroneopterin → Glycolaldehyde + 2 Amino 4 hydroxy 6 hydroxymethyl 7 8 dihydropteridine in the cytosol. Dihydroneopterin aldolase, encoded by WP_091364077.1 or WP_091364078.1.
Subsystem: Folate biosynthesis

- Farnesyl diphosphate + 7 Isopentenyl diphosphate → 7 Diphosphate + All trans Decaprenyl diphosphate in the cytosol. Decaprenyl synthase (EC 2.5.1.91), encoded by WP_091365476.1.
- Isopentenyl diphosphate + All trans Decaprenyl diphosphate → Diphosphate + Undecaprenyl diphosphate in the cytosol. Undecaprenyl-diphosphate synthase, encoded by WP_091365476.1.
Subsystem: Polyprenyl Metabolism

- 3 H+ + Malonyl-[acyl-carrier protein] + 2 NADPH + Octadecanoyl-ACP (n-C18:0ACP) → Acyl carrier protein + CO2 + H2O + 2 NADP+ + Eicosanoyl-ACP (n-C20:0) in the cytosol. Fatty acid biosynthesis (n-C20:0), no gene assigned.
Subsystem: Fatty acid synthesis

- FADH2 + Fumarate → FAD + Succinate in the cytosol. FRD (EC 1.3.5.1), no gene assigned.
- Fumarate + H2O ⇌ L-Malate in the cytosol. Fumarase (EC 4.2.1.2), encoded by WP_091365003.1.
Subsystem: Citric Acid Cycle

- ATP + L-Glutamate + Ammonium → ADP + L-Glutamine + H+ + Phosphate in the cytosol. Glutamine synthetase (EC 6.3.1.2), encoded by WP_091364626.1.
- L-Glutamine + H2O → L-Glutamate + Ammonium in the periplasm. Glutaminase (EC 6.3.5.5), encoded by WP_091363269.1.
Subsystem: Glutamate metabolism

- 4-Aminobutanoate [cytosol] + L-Glutamate [extracellular space] ⇌ L-Glutamate [cytosol] + 4-Aminobutanoate [extracellular space]. 4-aminobutyrate/glutamate antiport, encoded by WP_091364429.1.
Subsystem: Putative Transporters

- 2-Hydroxyhepta-2-4-dienedioate ⇌ 2-Oxohept-3-ene-1,7-dioate in the cytosol. 2-hydroxyhepta-2,4-diene-1,7-dioate isomerase, encoded by WP_091364720.1.
Subsystem: Tyrosine metabolism

- GTP + H+ + D-Mannose 1-phosphate → GDP-D-mannose + Diphosphate in the cytosol. Mannose 1 phosphate guanylyltransferase (EC 2.7.7.13), encoded by WP_091363480.1.
Subsystem: Fructose and mannose metabolism

- H+ + NADPH + 0.5 O2 → H2O + NADP+ in the cytosol. Mehler reaction (EC 1.6.3.2), encoded by WP_091364713.1.
Subsystem: Photosynthesis

- ATP + Deamino-NAD+ + L-Glutamine + H2O → AMP + L-Glutamate + H+ + NAD+ + Diphosphate in the cytosol. Nicotinate-mononucleotide adenylyltransferase (EC 6.3.5.1), encoded by WP_091364197.1.
- H2O + NMN → Phosphate + N Ribosylnicotinamide C11H15N2O5 in the cytosol. Nicotinamide ribonucleotide phosphohydrolase (EC 3.1.3.5), encoded by WP_091362972.1.
Subsystem: NAD Metabolism

- H+ + Nicotinate + 5-Phospho-alpha-D-ribose 1-diphosphate → Nicotinate D-ribonucleotide + Diphosphate in the cytosol. NAPRTase (EC 2.4.2.11), encoded by WP_091362716.1.
Subsystem: Nicotinate and nicotinamide metabolism

- ATP + H2O → ADP + H+ + Phosphate in the cytosol. Nucleoside-triphosphatase (ATP) (EC 3.6.4.9), encoded by WP_091364833.1 or WP_091365031.1 or WP_091365441.1.
- ATP + H2O → ADP + H+ + Phosphate in the cytosol. ATP maintenance requirement (EC 3.6.1.15, 3.6.1.3, 3.6.1.5), spontaneous (no gene).
Subsystem: Biomass and maintenance functions

- Nitrate + Reduced thioredoxin → H2O + Nitrite + Oxidized thioredoxin in the cytosol. NTRARz, encoded by WP_091364441.1.
Subsystem: Nitrite metabolism

- H+ [cytosol] + 2 Sodium [cytosol] + Oxaloacetate [cytosol] → CO2 [cytosol] + Pyruvate [cytosol] + 2 Sodium [periplasm]. Oxaloacetate decarboxylase sodium pump, no gene assigned.
- Acetate + Succinyl-CoA ⇌ Acetyl-CoA + Succinate in the cytosol. Succinyl-CoA:acetate CoA transferase (EC 2.8.3.18), no gene assigned.
Subsystem: Pyruvate metabolism

- N2-Acetyl-L-ornithine + L-Glutamate ⇌ N-Acetyl-L-glutamate + L Ornithine in the cytosol. Ornithine transacetylase (EC 2.3.1.35), no gene assigned.
- Carbamoyl phosphate + L Ornithine ⇌ L-Citrulline + H+ + Phosphate in the cytosol. Ornithine carbamoyltransferase (EC 2.1.3.3), no gene assigned.
Subsystem: Amino acids and related molecules

- ATP + Bicarbonate + Pyruvate → ADP + H+ + Oxaloacetate + Phosphate in the cytosol. Pyruvate carboxylase (EC 6.4.1.1), encoded by WP_091363237.1 or WP_091364606.1.
Subsystem: TCA cycle

- ATP + Bicarbonate + Propanoyl-CoA → ADP + H+ + (S)-Methylmalonyl-CoA + Phosphate in the cytosol. Propionyl-CoA carboxylase (EC 6.4.1.3), encoded by WP_091363233.1 and WP_091363237.1.
Subsystem: Propanoate metabolism

- ATP + Diphosphate → ADP + Inorganic triphosphate in the cytosol. Polyphosphate kinase, encoded by WP_091364539.1 or WP_091365247.1.
- ATP + Phosphate → ADP + Diphosphate in the cytosol. Polyphosphate kinase, encoded by WP_091365247.1.
Subsystem: Respiration

- ATP + 2-(Formamido)-N1-(5-phospho-D-ribosyl)acetamidine → ADP + 5-amino-1-(5-phospho-D-ribosyl)imidazole + H+ + Phosphate in the cytosol. Phosphoribosylaminoimidazole synthetase (EC 6.3.3.1), encoded by WP_091364321.1.
Subsystem: Nucleotides and nucleic acids

- ATP + Alpha-D-Ribose 5-phosphate ⇌ AMP + H+ + 5-Phospho-alpha-D-ribose 1-diphosphate in the cytosol. Phosphoribosylpyrophosphate synthetase (EC 2.7.6.1), encoded by WP_091364050.1.
Subsystem: Histidine metabolism

- ATP + D-Ribulose → ADP + H+ + D-Ribulose 5-phosphate in the cytosol. RBK Dr (EC 2.7.1.16, 2.7.1.47), no gene assigned.
Subsystem: Pentose and glucuronate interconversions

- Succinate [cytosol] + Fumarate [extracellular space] ⇌ Fumarate [cytosol] + Succinate [extracellular space]. Succinate:fumarate antiporter, no gene assigned.
Subsystem: FUM transport

- L-Allo-threonine → Acetaldehyde + Glycine in the cytosol. L-allo-Threonine Aldolase (EC 4.1.2.5), encoded by WP_091363718.1.
- L-Threonine → Acetaldehyde + Glycine in the cytosol. Threonine aldolase (EC 4.1.2.5), encoded by WP_091363279.1 or WP_091363718.1.
Subsystem: Glycine, serine, alanine, and threonine metabolism

- 2-Oxoglutarate + L-Tryptophan ⇌ L-Glutamate + Indolepyruvate in the cytosol. Tryptophan transaminase (EC 2.6.1.27), encoded by WP_091362574.1.
Subsystem: Tryptophan metabolism

- H2O + UDP-N-acetyl-D-glucosamine → N-Acetyl-D-mannosamine + H+ + UDP in the cytosol. UDP-N-acetyl-D-glucosamine 2-epimerase (Hydrolysis) (EC 5.1.3.7), encoded by WP_091364388.1.
Subsystem: Aminosugar metabolism

- H2O + NAD+ + L-Valine ⇌ 3-Methyl-2-oxobutanoate + H+ + NADH + Ammonium in the cytosol. Valine dehydrogenase (EC 1.4.1.23, 1.4.1.9), no gene assigned.
Subsystem: Valine, leucine, and isoleucine metabolism